One subsystem of modelKMX_Glucoseoxidase (edkerk/pcSecYeastSpecies), a genome-scale metabolic model of an organism or community that the file does not name: 21477 reactions and 269 genes (part 29 of 103).
The model file names no subsystems; reactions are grouped by the subsystem or pathway that their identifiers have in BiGG, VMH, KEGG or MetaCyc, so a group may be only a fragment of its pathway.

reaction | equation | compartment | EC | gene rule | PMID
KLMA_40070_GPI_the luminal part of the protein is attached to a GPI anchor via a phosphoethanolaminethe luminal part of the protein is attached to a GPI anchor via a phosphoethanolamine_GPIR_complex | 6-O-2-O-((2-aminoethyl)phosphoryl)-alpha-D-mannosyl-(1-2)-{alpha-D-mannosyl-2-O-((2-aminoethyl)phosphoryl)-(1-2)-alpha-D-mannosyl-(1-6)-2-O-((2-aminoethyl)phosphoryl)-alpha-D-mannosyl-(1-4)-alpha-D-glucosaminyl}-O-acyl-1-phosphatidyl-1D-myo-inositol [endoplasmic reticulum] + KLMA_40070 [endoplasmic reticulum] => H2O[endoplasmic reticulum] + KLMA_40070_GPI_G1 [endoplasmic reticulum] | several | - | - | -
KLMA_40070_GPI_removes the acyl chain from the inositol_Bst1p | KLMA_40070_GPI_G1 [endoplasmic reticulum] => palmitate [endoplasmic reticulum membrane] + KLMA_40070_GPI_G2 [endoplasmic reticulum] | several | - | - | -
KLMA_60455_OG_M1_M9_ER demanosylation_s_ERAD3A_sec_Mns1p_complex | 6 H2O[endoplasmic reticulum] + KLMA_60455_OG_M1_M9_misf_G1 [endoplasmic reticulum] => 6 D-mannose [endoplasmic reticulum] + KLMA_60455_OG_M1_M9_misf_G2 [endoplasmic reticulum] | several | - | - | -
KLMA_60455_OG_M1_M9_ERNG_FL_NG_Htm1p_Pdi1P complex ER demanosylation | 6 H2O[endoplasmic reticulum] + KLMA_60455_OG_M1_M9_misf_G2 [endoplasmic reticulum] => 6 D-mannose [endoplasmic reticulum] + KLMA_60455_OG_M1_M9_misf_G3 [endoplasmic reticulum] | several | - | - | -
KLMA 60455 OG M1 M9 cycle accumulation sec acc kar2p complex | 160 H2O[endoplasmic reticulum] + 160 ATP [endoplasmic reticulum] + KLMA_60455_OG_M1_M9_misf2 [endoplasmic reticulum] => 160 H+[endoplasmic reticulum] + 160 phosphate [endoplasmic reticulum] + 160 ADP [endoplasmic reticulum] + KLMA_60455_OG_M1_M9_misfolding_acc [endoplasmic reticulum] | several | - | - | -
KLMA 60457 ERAD misfold sec Kar2p complex | 6 H2O[endoplasmic reticulum] + 6 ATP [endoplasmic reticulum] + KLMA_60457 [endoplasmic reticulum] => 6 H+[endoplasmic reticulum] + 6 phosphate [endoplasmic reticulum] + 6 ADP [endoplasmic reticulum] + KLMA_60457_misf [endoplasmic reticulum] | several | - | - | -
KLMA 60457 cycle accumulation sec acc kar2p complex | 60 H2O[endoplasmic reticulum] + 60 ATP [endoplasmic reticulum] + KLMA_60457_misf2 [endoplasmic reticulum] => 60 H+[endoplasmic reticulum] + 60 phosphate [endoplasmic reticulum] + 60 ADP [endoplasmic reticulum] + KLMA_60457_misfolding_acc [endoplasmic reticulum] | several | - | - | -
KLMA_60457_s_COPII_normal_ERGL1A_sec_Sec12p_Sar1p_Sec23p_Sec24p_Erv29p_Bet1p_Bos1p_complex Pre budding complex forming for soluble proteins | H2O[endoplasmic reticulum] + GTP [endoplasmic reticulum] + KLMA_60457 [endoplasmic reticulum] => H+[endoplasmic reticulum] + GDP [endoplasmic reticulum] + phosphate [endoplasmic reticulum] + KLMA_60457_COP_coated [endoplasmic reticulum] | several | - | - | -
KLMA_60457_COPII_common_ERGLA_Sec12p_Sar1p_Sec23p_Sec24p_Erv29p COPII formation | KLMA_60457_COP_coated [endoplasmic reticulum] => KLMA 60457 COP coated [cytoplasm] | several | - | - | -
KLMA_60457_COPII_common_ERGLA_Ypt1p_Uso1p_bug1p_Bet3p_Bet5p_Trs20p_Trs23p_Trs31p_Trs33p COPII fusion | H2O [cytoplasm] + GTP [cytoplasm] + KLMA 60457 COP coated [cytoplasm] => H+ [cytoplasm] + phosphate [cytoplasm] + GDP [cytoplasm] + KLMA_60457[Golgi] [Golgi] | several | - | - | -
KLMA 60465 ERAD misfold sec Kar2p complex | 21 H2O[endoplasmic reticulum] + 21 ATP [endoplasmic reticulum] + KLMA_60465 [endoplasmic reticulum] => 21 H+[endoplasmic reticulum] + 21 phosphate [endoplasmic reticulum] + 21 ADP [endoplasmic reticulum] + KLMA_60465_misf [endoplasmic reticulum] | several | - | - | -
KLMA 60465 cycle accumulation sec acc kar2p complex | 210 H2O[endoplasmic reticulum] + 210 ATP [endoplasmic reticulum] + KLMA_60465_misf2 [endoplasmic reticulum] => 210 H+[endoplasmic reticulum] + 210 phosphate [endoplasmic reticulum] + 210 ADP [endoplasmic reticulum] + KLMA_60465_misfolding_acc [endoplasmic reticulum] | several | - | - | -
KLMA_60465_COPII_TransM_ERGL1B_sec_Sec12p_Sar1p_Sec23p_Sec24p_Bet1p_Bos1p_complex Pre budding complex forming for soluble proteins | H2O[endoplasmic reticulum] + GTP [endoplasmic reticulum] + KLMA_60465 [endoplasmic reticulum] => H+[endoplasmic reticulum] + GDP [endoplasmic reticulum] + phosphate [endoplasmic reticulum] + KLMA_60465_COP_coated [endoplasmic reticulum] | several | - | - | -
KLMA_60465_COPII_common_ERGLA_Sec12p_Sar1p_Sec23p_Sec24p_Erv29p COPII formation | KLMA_60465_COP_coated [endoplasmic reticulum] => KLMA 60465 COP coated [cytoplasm] | several | - | - | -
KLMA_60465_COPII_common_ERGLA_Ypt1p_Uso1p_bug1p_Bet3p_Bet5p_Trs20p_Trs23p_Trs31p_Trs33p COPII fusion | H2O [cytoplasm] + GTP [cytoplasm] + KLMA 60465 COP coated [cytoplasm] => H+ [cytoplasm] + phosphate [cytoplasm] + GDP [cytoplasm] + KLMA_60465[Golgi] [Golgi] | several | - | - | -
KLMA 60506 ERAD misfold sec Kar2p complex | 9 H2O[endoplasmic reticulum] + 9 ATP [endoplasmic reticulum] + KLMA_60506 [endoplasmic reticulum] => 9 H+[endoplasmic reticulum] + 9 phosphate [endoplasmic reticulum] + 9 ADP [endoplasmic reticulum] + KLMA_60506_misf [endoplasmic reticulum] | several | - | - | -
KLMA 60506 cycle accumulation sec acc kar2p complex | 90 H2O[endoplasmic reticulum] + 90 ATP [endoplasmic reticulum] + KLMA_60506_misf2 [endoplasmic reticulum] => 90 H+[endoplasmic reticulum] + 90 phosphate [endoplasmic reticulum] + 90 ADP [endoplasmic reticulum] + KLMA_60506_misfolding_acc [endoplasmic reticulum] | several | - | - | -
KLMA_60506_COPII_TransM_ERGL1B_sec_Sec12p_Sar1p_Sec23p_Sec24p_Bet1p_Bos1p_complex Pre budding complex forming for soluble proteins | H2O[endoplasmic reticulum] + GTP [endoplasmic reticulum] + KLMA_60506 [endoplasmic reticulum] => H+[endoplasmic reticulum] + GDP [endoplasmic reticulum] + phosphate [endoplasmic reticulum] + KLMA_60506_COP_coated [endoplasmic reticulum] | several | - | - | -
KLMA_60506_COPII_common_ERGLA_Sec12p_Sar1p_Sec23p_Sec24p_Erv29p COPII formation | KLMA_60506_COP_coated [endoplasmic reticulum] => KLMA 60506 COP coated [cytoplasm] | several | - | - | -
KLMA_60506_COPII_common_ERGLA_Ypt1p_Uso1p_bug1p_Bet3p_Bet5p_Trs20p_Trs23p_Trs31p_Trs33p COPII fusion | H2O [cytoplasm] + GTP [cytoplasm] + KLMA 60506 COP coated [cytoplasm] => H+ [cytoplasm] + phosphate [cytoplasm] + GDP [cytoplasm] + KLMA_60506[Golgi] [Golgi] | several | - | - | -
KLMA 60507 ERAD misfold sec Kar2p complex | 20 H2O[endoplasmic reticulum] + 20 ATP [endoplasmic reticulum] + KLMA_60507 [endoplasmic reticulum] => 20 H+[endoplasmic reticulum] + 20 phosphate [endoplasmic reticulum] + 20 ADP [endoplasmic reticulum] + KLMA_60507_misf [endoplasmic reticulum] | several | - | - | -
KLMA 60507 cycle accumulation sec acc kar2p complex | 200 H2O[endoplasmic reticulum] + 200 ATP [endoplasmic reticulum] + KLMA_60507_misf2 [endoplasmic reticulum] => 200 H+[endoplasmic reticulum] + 200 phosphate [endoplasmic reticulum] + 200 ADP [endoplasmic reticulum] + KLMA_60507_misfolding_acc [endoplasmic reticulum] | several | - | - | -
KLMA_60507_COPII_TransM_ERGL1B_sec_Sec12p_Sar1p_Sec23p_Sec24p_Bet1p_Bos1p_complex Pre budding complex forming for soluble proteins | H2O[endoplasmic reticulum] + GTP [endoplasmic reticulum] + KLMA_60507 [endoplasmic reticulum] => H+[endoplasmic reticulum] + GDP [endoplasmic reticulum] + phosphate [endoplasmic reticulum] + KLMA_60507_COP_coated [endoplasmic reticulum] | several | - | - | -
KLMA_60507_COPII_common_ERGLA_Sec12p_Sar1p_Sec23p_Sec24p_Erv29p COPII formation | KLMA_60507_COP_coated [endoplasmic reticulum] => KLMA 60507 COP coated [cytoplasm] | several | - | - | -
KLMA_60507_COPII_common_ERGLA_Ypt1p_Uso1p_bug1p_Bet3p_Bet5p_Trs20p_Trs23p_Trs31p_Trs33p COPII fusion | H2O [cytoplasm] + GTP [cytoplasm] + KLMA 60507 COP coated [cytoplasm] => H+ [cytoplasm] + phosphate [cytoplasm] + GDP [cytoplasm] + KLMA_60507[Golgi] [Golgi] | several | - | - | -
KLMA_60515_ERNG_FLI_NG_Cwh41p_complex ER Glycan trimming I | 2 H2O[endoplasmic reticulum] + KLMA_60515_G3M9 [endoplasmic reticulum] => 2 D-glucose[endoplasmic reticulum] + KLMA_60515_G2M9 [endoplasmic reticulum] | several | - | - | -
KLMA_60515_ERNG_FLII_NG_Rot2p_complex ER Glycan trimming II | 2 H2O[endoplasmic reticulum] + KLMA_60515_G2M9 [endoplasmic reticulum] => 2 D-glucose[endoplasmic reticulum] + KLMA_60515_G1M9 [endoplasmic reticulum] | several | - | - | -
KLMA_60515_ERNG_FLIII_NG_Rot2p_complex ER Glycan trimming III | 2 H2O[endoplasmic reticulum] + KLMA_60515_G1M9 [endoplasmic reticulum] => 2 D-glucose[endoplasmic reticulum] + KLMA_60515_M9 [endoplasmic reticulum] | several | - | - | -
KLMA_60515_ERNG_FLIV_NG_Mns1p_complex ER demanosylation I | 2 H2O[endoplasmic reticulum] + KLMA_60515_M9 [endoplasmic reticulum] => 2 D-mannose [endoplasmic reticulum] + KLMA_60515_M8 [endoplasmic reticulum] | several | - | - | -
KLMA_60515_M8_COPII_TransM_ERGL1B_sec_Sec12p_Sar1p_Sec23p_Sec24p_Bet1p_Bos1p_complex Pre budding complex forming for soluble proteins | H2O[endoplasmic reticulum] + GTP [endoplasmic reticulum] + KLMA_60515_M8 [endoplasmic reticulum] => H+[endoplasmic reticulum] + GDP [endoplasmic reticulum] + phosphate [endoplasmic reticulum] + KLMA_60515_M8_COP_coated [endoplasmic reticulum] | several | - | - | -
KLMA_60515_M8_COPII_common_ERGLA_Sec12p_Sar1p_Sec23p_Sec24p_Erv29p COPII formation | KLMA_60515_M8_COP_coated [endoplasmic reticulum] => KLMA 60515 M8 COP coated [cytoplasm] | several | - | - | -
KLMA_60515_M8_COPII_common_ERGLA_Ypt1p_Uso1p_bug1p_Bet3p_Bet5p_Trs20p_Trs23p_Trs31p_Trs33p COPII fusion | H2O [cytoplasm] + GTP [cytoplasm] + KLMA 60515 M8 COP coated [cytoplasm] => H+ [cytoplasm] + phosphate [cytoplasm] + GDP [cytoplasm] + KLMA 60515 M8[Golgi] [Golgi] | several | - | - | -
KLMA 60515 M9 ERAD misfold sec Kar2p complex | 7 H2O[endoplasmic reticulum] + 7 ATP [endoplasmic reticulum] + KLMA_60515_M9 [endoplasmic reticulum] => 7 H+[endoplasmic reticulum] + 7 phosphate [endoplasmic reticulum] + 7 ADP [endoplasmic reticulum] + KLMA_60515_M9_misf [endoplasmic reticulum] | several | - | - | -
KLMA_60515_M9_ER demanosylation_s_ERAD3A_sec_Mns1p_complex | 2 H2O[endoplasmic reticulum] + KLMA_60515_M9_misf_G1 [endoplasmic reticulum] => 2 D-mannose [endoplasmic reticulum] + KLMA_60515_M9_misf_G2 [endoplasmic reticulum] | several | - | - | -
KLMA_60515_M9_ERNG_FL_NG_Htm1p_Pdi1P complex ER demanosylation | 2 H2O[endoplasmic reticulum] + KLMA_60515_M9_misf_G2 [endoplasmic reticulum] => 2 D-mannose [endoplasmic reticulum] + KLMA_60515_M9_misf_G3 [endoplasmic reticulum] | several | - | - | -
KLMA 60515 M9 cycle accumulation sec acc kar2p complex | 70 H2O[endoplasmic reticulum] + 70 ATP [endoplasmic reticulum] + KLMA_60515_M9_misf2 [endoplasmic reticulum] => 70 H+[endoplasmic reticulum] + 70 phosphate [endoplasmic reticulum] + 70 ADP [endoplasmic reticulum] + KLMA_60515_M9_misfolding_acc [endoplasmic reticulum] | several | - | - | -
KLMA_60520_ERNG_FLI_NG_Cwh41p_complex ER Glycan trimming I | 5 H2O[endoplasmic reticulum] + KLMA_60520_G3M9 [endoplasmic reticulum] => 5 D-glucose[endoplasmic reticulum] + KLMA_60520_G2M9 [endoplasmic reticulum] | several | - | - | -
KLMA_60520_ERNG_FLII_NG_Rot2p_complex ER Glycan trimming II | 5 H2O[endoplasmic reticulum] + KLMA_60520_G2M9 [endoplasmic reticulum] => 5 D-glucose[endoplasmic reticulum] + KLMA_60520_G1M9 [endoplasmic reticulum] | several | - | - | -
KLMA_60520_ERNG_FLIII_NG_Rot2p_complex ER Glycan trimming III | 5 H2O[endoplasmic reticulum] + KLMA_60520_G1M9 [endoplasmic reticulum] => 5 D-glucose[endoplasmic reticulum] + KLMA_60520_M9 [endoplasmic reticulum] | several | - | - | -
KLMA_60520_ERNG_FLIV_NG_Mns1p_complex ER demanosylation I | 5 H2O[endoplasmic reticulum] + KLMA_60520_M9 [endoplasmic reticulum] => 5 D-mannose [endoplasmic reticulum] + KLMA_60520_M8 [endoplasmic reticulum] | several | - | - | -
KLMA_60520_M8_COPII_TransM_ERGL1B_sec_Sec12p_Sar1p_Sec23p_Sec24p_Bet1p_Bos1p_complex Pre budding complex forming for soluble proteins | H2O[endoplasmic reticulum] + GTP [endoplasmic reticulum] + KLMA_60520_M8 [endoplasmic reticulum] => H+[endoplasmic reticulum] + GDP [endoplasmic reticulum] + phosphate [endoplasmic reticulum] + KLMA_60520_M8_COP_coated [endoplasmic reticulum] | several | - | - | -
KLMA_60520_M8_COPII_common_ERGLA_Sec12p_Sar1p_Sec23p_Sec24p_Erv29p COPII formation | KLMA_60520_M8_COP_coated [endoplasmic reticulum] => KLMA 60520 M8 COP coated [cytoplasm] | several | - | - | -
KLMA_60520_M8_COPII_common_ERGLA_Ypt1p_Uso1p_bug1p_Bet3p_Bet5p_Trs20p_Trs23p_Trs31p_Trs33p COPII fusion | H2O [cytoplasm] + GTP [cytoplasm] + KLMA 60520 M8 COP coated [cytoplasm] => H+ [cytoplasm] + phosphate [cytoplasm] + GDP [cytoplasm] + KLMA 60520 M8[Golgi] [Golgi] | several | - | - | -
KLMA 60520 M9 ERAD misfold sec Kar2p complex | 17 H2O[endoplasmic reticulum] + 17 ATP [endoplasmic reticulum] + KLMA_60520_M9 [endoplasmic reticulum] => 17 H+[endoplasmic reticulum] + 17 phosphate [endoplasmic reticulum] + 17 ADP [endoplasmic reticulum] + KLMA_60520_M9_misf [endoplasmic reticulum] | several | - | - | -
KLMA_60520_M9_ER demanosylation_s_ERAD3A_sec_Mns1p_complex | 5 H2O[endoplasmic reticulum] + KLMA_60520_M9_misf_G1 [endoplasmic reticulum] => 5 D-mannose [endoplasmic reticulum] + KLMA_60520_M9_misf_G2 [endoplasmic reticulum] | several | - | - | -
KLMA_60520_M9_ERNG_FL_NG_Htm1p_Pdi1P complex ER demanosylation | 5 H2O[endoplasmic reticulum] + KLMA_60520_M9_misf_G2 [endoplasmic reticulum] => 5 D-mannose [endoplasmic reticulum] + KLMA_60520_M9_misf_G3 [endoplasmic reticulum] | several | - | - | -
KLMA 60520 M9 cycle accumulation sec acc kar2p complex | 170 H2O[endoplasmic reticulum] + 170 ATP [endoplasmic reticulum] + KLMA_60520_M9_misf2 [endoplasmic reticulum] => 170 H+[endoplasmic reticulum] + 170 phosphate [endoplasmic reticulum] + 170 ADP [endoplasmic reticulum] + KLMA_60520_M9_misfolding_acc [endoplasmic reticulum] | several | - | - | -
KLMA 60531 ERAD misfold sec Kar2p complex | 8 H2O[endoplasmic reticulum] + 8 ATP [endoplasmic reticulum] + KLMA_60531 [endoplasmic reticulum] => 8 H+[endoplasmic reticulum] + 8 phosphate [endoplasmic reticulum] + 8 ADP [endoplasmic reticulum] + KLMA_60531_misf [endoplasmic reticulum] | several | - | - | -
KLMA 60531 cycle accumulation sec acc kar2p complex | 80 H2O[endoplasmic reticulum] + 80 ATP [endoplasmic reticulum] + KLMA_60531_misf2 [endoplasmic reticulum] => 80 H+[endoplasmic reticulum] + 80 phosphate [endoplasmic reticulum] + 80 ADP [endoplasmic reticulum] + KLMA_60531_misfolding_acc [endoplasmic reticulum] | several | - | - | -
KLMA_60531_COPII_TransM_ERGL1B_sec_Sec12p_Sar1p_Sec23p_Sec24p_Bet1p_Bos1p_complex Pre budding complex forming for soluble proteins | H2O[endoplasmic reticulum] + GTP [endoplasmic reticulum] + KLMA_60531 [endoplasmic reticulum] => H+[endoplasmic reticulum] + GDP [endoplasmic reticulum] + phosphate [endoplasmic reticulum] + KLMA_60531_COP_coated [endoplasmic reticulum] | several | - | - | -
KLMA_60531_COPII_common_ERGLA_Sec12p_Sar1p_Sec23p_Sec24p_Erv29p COPII formation | KLMA_60531_COP_coated [endoplasmic reticulum] => KLMA 60531 COP coated [cytoplasm] | several | - | - | -
KLMA_60531_COPII_common_ERGLA_Ypt1p_Uso1p_bug1p_Bet3p_Bet5p_Trs20p_Trs23p_Trs31p_Trs33p COPII fusion | H2O [cytoplasm] + GTP [cytoplasm] + KLMA 60531 COP coated [cytoplasm] => H+ [cytoplasm] + phosphate [cytoplasm] + GDP [cytoplasm] + KLMA_60531[Golgi] [Golgi] | several | - | - | -
KLMA 60542 ERAD misfold sec Kar2p complex | 7 H2O[endoplasmic reticulum] + 7 ATP [endoplasmic reticulum] + KLMA_60542 [endoplasmic reticulum] => 7 H+[endoplasmic reticulum] + 7 phosphate [endoplasmic reticulum] + 7 ADP [endoplasmic reticulum] + KLMA_60542_misf [endoplasmic reticulum] | several | - | - | -
KLMA 60542 cycle accumulation sec acc kar2p complex | 70 H2O[endoplasmic reticulum] + 70 ATP [endoplasmic reticulum] + KLMA_60542_misf2 [endoplasmic reticulum] => 70 H+[endoplasmic reticulum] + 70 phosphate [endoplasmic reticulum] + 70 ADP [endoplasmic reticulum] + KLMA_60542_misfolding_acc [endoplasmic reticulum] | several | - | - | -
KLMA_60542_s_COPII_normal_ERGL1A_sec_Sec12p_Sar1p_Sec23p_Sec24p_Erv29p_Bet1p_Bos1p_complex Pre budding complex forming for soluble proteins | H2O[endoplasmic reticulum] + GTP [endoplasmic reticulum] + KLMA_60542 [endoplasmic reticulum] => H+[endoplasmic reticulum] + GDP [endoplasmic reticulum] + phosphate [endoplasmic reticulum] + KLMA_60542_COP_coated [endoplasmic reticulum] | several | - | - | -
KLMA_60542_COPII_common_ERGLA_Sec12p_Sar1p_Sec23p_Sec24p_Erv29p COPII formation | KLMA_60542_COP_coated [endoplasmic reticulum] => KLMA 60542 COP coated [cytoplasm] | several | - | - | -
KLMA_60542_COPII_common_ERGLA_Ypt1p_Uso1p_bug1p_Bet3p_Bet5p_Trs20p_Trs23p_Trs31p_Trs33p COPII fusion | H2O [cytoplasm] + GTP [cytoplasm] + KLMA 60542 COP coated [cytoplasm] => H+ [cytoplasm] + phosphate [cytoplasm] + GDP [cytoplasm] + KLMA_60542[Golgi] [Golgi] | several | - | - | -
KLMA 60553 OG M1 ERAD misfold sec Kar2p complex | 14 H2O[endoplasmic reticulum] + 14 ATP [endoplasmic reticulum] + KLMA_60553_OG_M1 [endoplasmic reticulum] => 14 H+[endoplasmic reticulum] + 14 phosphate [endoplasmic reticulum] + 14 ADP [endoplasmic reticulum] + KLMA_60553_OG_M1_misf [endoplasmic reticulum] | several | - | - | -
KLMA 60553 OG M1 cycle accumulation sec acc kar2p complex | 140 H2O[endoplasmic reticulum] + 140 ATP [endoplasmic reticulum] + KLMA_60553_OG_M1_misf2 [endoplasmic reticulum] => 140 H+[endoplasmic reticulum] + 140 phosphate [endoplasmic reticulum] + 140 ADP [endoplasmic reticulum] + KLMA_60553_OG_M1_misfolding_acc [endoplasmic reticulum] | several | - | - | -
KLMA_60553_OG_M1_s_COPII_normal_ERGL1A_sec_Sec12p_Sar1p_Sec23p_Sec24p_Erv29p_Bet1p_Bos1p_complex Pre budding complex forming for soluble proteins | H2O[endoplasmic reticulum] + GTP [endoplasmic reticulum] + KLMA_60553_OG_M1 [endoplasmic reticulum] => H+[endoplasmic reticulum] + GDP [endoplasmic reticulum] + phosphate [endoplasmic reticulum] + KLMA_60553_OG_M1_COP_coated [endoplasmic reticulum] | several | - | - | -
KLMA_60553_OG_M1_COPII_common_ERGLA_Sec12p_Sar1p_Sec23p_Sec24p_Erv29p COPII formation | KLMA_60553_OG_M1_COP_coated [endoplasmic reticulum] => KLMA 60553 OG M1 COP coated [cytoplasm] | several | - | - | -
KLMA_60553_OG_M1_COPII_common_ERGLA_Ypt1p_Uso1p_bug1p_Bet3p_Bet5p_Trs20p_Trs23p_Trs31p_Trs33p COPII fusion | H2O [cytoplasm] + GTP [cytoplasm] + KLMA 60553 OG M1 COP coated [cytoplasm] => H+ [cytoplasm] + phosphate [cytoplasm] + GDP [cytoplasm] + KLMA 60553 OG M1[Golgi] [Golgi] | several | - | - | -
KLMA 60556 ERAD misfold sec Kar2p complex | 15 H2O[endoplasmic reticulum] + 15 ATP [endoplasmic reticulum] + KLMA_60556 [endoplasmic reticulum] => 15 H+[endoplasmic reticulum] + 15 phosphate [endoplasmic reticulum] + 15 ADP [endoplasmic reticulum] + KLMA_60556_misf [endoplasmic reticulum] | several | - | - | -
KLMA 60556 cycle accumulation sec acc kar2p complex | 150 H2O[endoplasmic reticulum] + 150 ATP [endoplasmic reticulum] + KLMA_60556_misf2 [endoplasmic reticulum] => 150 H+[endoplasmic reticulum] + 150 phosphate [endoplasmic reticulum] + 150 ADP [endoplasmic reticulum] + KLMA_60556_misfolding_acc [endoplasmic reticulum] | several | - | - | -
KLMA_60556_COPII_TransM_ERGL1B_sec_Sec12p_Sar1p_Sec23p_Sec24p_Bet1p_Bos1p_complex Pre budding complex forming for soluble proteins | H2O[endoplasmic reticulum] + GTP [endoplasmic reticulum] + KLMA_60556 [endoplasmic reticulum] => H+[endoplasmic reticulum] + GDP [endoplasmic reticulum] + phosphate [endoplasmic reticulum] + KLMA_60556_COP_coated [endoplasmic reticulum] | several | - | - | -
KLMA_60556_COPII_common_ERGLA_Sec12p_Sar1p_Sec23p_Sec24p_Erv29p COPII formation | KLMA_60556_COP_coated [endoplasmic reticulum] => KLMA 60556 COP coated [cytoplasm] | several | - | - | -
KLMA_60556_COPII_common_ERGLA_Ypt1p_Uso1p_bug1p_Bet3p_Bet5p_Trs20p_Trs23p_Trs31p_Trs33p COPII fusion | H2O [cytoplasm] + GTP [cytoplasm] + KLMA 60556 COP coated [cytoplasm] => H+ [cytoplasm] + phosphate [cytoplasm] + GDP [cytoplasm] + KLMA_60556[Golgi] [Golgi] | several | - | - | -
KLMA_60558_ERNG_FLI_NG_Cwh41p_complex ER Glycan trimming I | 3 H2O[endoplasmic reticulum] + KLMA_60558_G3M9 [endoplasmic reticulum] => 3 D-glucose[endoplasmic reticulum] + KLMA_60558_G2M9 [endoplasmic reticulum] | several | - | - | -
KLMA_60558_ERNG_FLII_NG_Rot2p_complex ER Glycan trimming II | 3 H2O[endoplasmic reticulum] + KLMA_60558_G2M9 [endoplasmic reticulum] => 3 D-glucose[endoplasmic reticulum] + KLMA_60558_G1M9 [endoplasmic reticulum] | several | - | - | -
KLMA_60558_ERNG_FLIII_NG_Rot2p_complex ER Glycan trimming III | 3 H2O[endoplasmic reticulum] + KLMA_60558_G1M9 [endoplasmic reticulum] => 3 D-glucose[endoplasmic reticulum] + KLMA_60558_M9 [endoplasmic reticulum] | several | - | - | -
KLMA_60558_ERNG_FLIV_NG_Mns1p_complex ER demanosylation I | 3 H2O[endoplasmic reticulum] + KLMA_60558_M9 [endoplasmic reticulum] => 3 D-mannose [endoplasmic reticulum] + KLMA_60558_M8 [endoplasmic reticulum] | several | - | - | -
KLMA_60558_M8_COPII_TransM_ERGL1B_sec_Sec12p_Sar1p_Sec23p_Sec24p_Bet1p_Bos1p_complex Pre budding complex forming for soluble proteins | H2O[endoplasmic reticulum] + GTP [endoplasmic reticulum] + KLMA_60558_M8 [endoplasmic reticulum] => H+[endoplasmic reticulum] + GDP [endoplasmic reticulum] + phosphate [endoplasmic reticulum] + KLMA_60558_M8_COP_coated [endoplasmic reticulum] | several | - | - | -
KLMA_60558_M8_COPII_common_ERGLA_Sec12p_Sar1p_Sec23p_Sec24p_Erv29p COPII formation | KLMA_60558_M8_COP_coated [endoplasmic reticulum] => KLMA 60558 M8 COP coated [cytoplasm] | several | - | - | -
KLMA_60558_M8_COPII_common_ERGLA_Ypt1p_Uso1p_bug1p_Bet3p_Bet5p_Trs20p_Trs23p_Trs31p_Trs33p COPII fusion | H2O [cytoplasm] + GTP [cytoplasm] + KLMA 60558 M8 COP coated [cytoplasm] => H+ [cytoplasm] + phosphate [cytoplasm] + GDP [cytoplasm] + KLMA 60558 M8[Golgi] [Golgi] | several | - | - | -
KLMA 60558 M9 ERAD misfold sec Kar2p complex | 14 H2O[endoplasmic reticulum] + 14 ATP [endoplasmic reticulum] + KLMA_60558_M9 [endoplasmic reticulum] => 14 H+[endoplasmic reticulum] + 14 phosphate [endoplasmic reticulum] + 14 ADP [endoplasmic reticulum] + KLMA_60558_M9_misf [endoplasmic reticulum] | several | - | - | -
KLMA_40152_GPI_the luminal part of the protein is attached to a GPI anchor via a phosphoethanolaminethe luminal part of the protein is attached to a GPI anchor via a phosphoethanolamine_GPIR_complex | 6-O-2-O-((2-aminoethyl)phosphoryl)-alpha-D-mannosyl-(1-2)-{alpha-D-mannosyl-2-O-((2-aminoethyl)phosphoryl)-(1-2)-alpha-D-mannosyl-(1-6)-2-O-((2-aminoethyl)phosphoryl)-alpha-D-mannosyl-(1-4)-alpha-D-glucosaminyl}-O-acyl-1-phosphatidyl-1D-myo-inositol [endoplasmic reticulum] + KLMA_40152 [endoplasmic reticulum] => H2O[endoplasmic reticulum] + KLMA_40152_GPI_G1 [endoplasmic reticulum] | several | - | - | -
KLMA_40152_GPI_removes the acyl chain from the inositol_Bst1p | KLMA_40152_GPI_G1 [endoplasmic reticulum] => palmitate [endoplasmic reticulum membrane] + KLMA_40152_GPI_G2 [endoplasmic reticulum] | several | - | - | -
KLMA_60558_M9_ER demanosylation_s_ERAD3A_sec_Mns1p_complex | 3 H2O[endoplasmic reticulum] + KLMA_60558_M9_misf_G1 [endoplasmic reticulum] => 3 D-mannose [endoplasmic reticulum] + KLMA_60558_M9_misf_G2 [endoplasmic reticulum] | several | - | - | -
KLMA_60558_M9_ERNG_FL_NG_Htm1p_Pdi1P complex ER demanosylation | 3 H2O[endoplasmic reticulum] + KLMA_60558_M9_misf_G2 [endoplasmic reticulum] => 3 D-mannose [endoplasmic reticulum] + KLMA_60558_M9_misf_G3 [endoplasmic reticulum] | several | - | - | -
KLMA 60558 M9 cycle accumulation sec acc kar2p complex | 140 H2O[endoplasmic reticulum] + 140 ATP [endoplasmic reticulum] + KLMA_60558_M9_misf2 [endoplasmic reticulum] => 140 H+[endoplasmic reticulum] + 140 phosphate [endoplasmic reticulum] + 140 ADP [endoplasmic reticulum] + KLMA_60558_M9_misfolding_acc [endoplasmic reticulum] | several | - | - | -
KLMA_70001_ERNG_FLI_NG_Cwh41p_complex ER Glycan trimming I | 3 H2O[endoplasmic reticulum] + KLMA_70001_G3M9 [endoplasmic reticulum] => 3 D-glucose[endoplasmic reticulum] + KLMA_70001_G2M9 [endoplasmic reticulum] | several | - | - | -
KLMA_70001_ERNG_FLII_NG_Rot2p_complex ER Glycan trimming II | 3 H2O[endoplasmic reticulum] + KLMA_70001_G2M9 [endoplasmic reticulum] => 3 D-glucose[endoplasmic reticulum] + KLMA_70001_G1M9 [endoplasmic reticulum] | several | - | - | -
KLMA_70001_ERNG_FLIII_NG_Rot2p_complex ER Glycan trimming III | 3 H2O[endoplasmic reticulum] + KLMA_70001_G1M9 [endoplasmic reticulum] => 3 D-glucose[endoplasmic reticulum] + KLMA_70001_M9 [endoplasmic reticulum] | several | - | - | -
KLMA_70001_ERNG_FLIV_NG_Mns1p_complex ER demanosylation I | 3 H2O[endoplasmic reticulum] + KLMA_70001_M9 [endoplasmic reticulum] => 3 D-mannose [endoplasmic reticulum] + KLMA_70001_M8 [endoplasmic reticulum] | several | - | - | -
KLMA_70001_M8_COPII_TransM_ERGL1B_sec_Sec12p_Sar1p_Sec23p_Sec24p_Bet1p_Bos1p_complex Pre budding complex forming for soluble proteins | H2O[endoplasmic reticulum] + GTP [endoplasmic reticulum] + KLMA_70001_M8 [endoplasmic reticulum] => H+[endoplasmic reticulum] + GDP [endoplasmic reticulum] + phosphate [endoplasmic reticulum] + KLMA_70001_M8_COP_coated [endoplasmic reticulum] | several | - | - | -
KLMA_70001_M8_COPII_common_ERGLA_Sec12p_Sar1p_Sec23p_Sec24p_Erv29p COPII formation | KLMA_70001_M8_COP_coated [endoplasmic reticulum] => KLMA 70001 M8 COP coated [cytoplasm] | several | - | - | -
KLMA_70001_M8_COPII_common_ERGLA_Ypt1p_Uso1p_bug1p_Bet3p_Bet5p_Trs20p_Trs23p_Trs31p_Trs33p COPII fusion | H2O [cytoplasm] + GTP [cytoplasm] + KLMA 70001 M8 COP coated [cytoplasm] => H+ [cytoplasm] + phosphate [cytoplasm] + GDP [cytoplasm] + KLMA 70001 M8[Golgi] [Golgi] | several | - | - | -
KLMA 70001 M9 ERAD misfold sec Kar2p complex | 14 H2O[endoplasmic reticulum] + 14 ATP [endoplasmic reticulum] + KLMA_70001_M9 [endoplasmic reticulum] => 14 H+[endoplasmic reticulum] + 14 phosphate [endoplasmic reticulum] + 14 ADP [endoplasmic reticulum] + KLMA_70001_M9_misf [endoplasmic reticulum] | several | - | - | -
KLMA_70001_M9_ER demanosylation_s_ERAD3A_sec_Mns1p_complex | 3 H2O[endoplasmic reticulum] + KLMA_70001_M9_misf_G1 [endoplasmic reticulum] => 3 D-mannose [endoplasmic reticulum] + KLMA_70001_M9_misf_G2 [endoplasmic reticulum] | several | - | - | -
KLMA_70001_M9_ERNG_FL_NG_Htm1p_Pdi1P complex ER demanosylation | 3 H2O[endoplasmic reticulum] + KLMA_70001_M9_misf_G2 [endoplasmic reticulum] => 3 D-mannose [endoplasmic reticulum] + KLMA_70001_M9_misf_G3 [endoplasmic reticulum] | several | - | - | -
KLMA 70001 M9 cycle accumulation sec acc kar2p complex | 140 H2O[endoplasmic reticulum] + 140 ATP [endoplasmic reticulum] + KLMA_70001_M9_misf2 [endoplasmic reticulum] => 140 H+[endoplasmic reticulum] + 140 phosphate [endoplasmic reticulum] + 140 ADP [endoplasmic reticulum] + KLMA_70001_M9_misfolding_acc [endoplasmic reticulum] | several | - | - | -
KLMA_70003_OG_M1_ERNG_FLI_NG_Cwh41p_complex ER Glycan trimming I | 2 H2O[endoplasmic reticulum] + KLMA_70003_OG_M1_G3M9 [endoplasmic reticulum] => 2 D-glucose[endoplasmic reticulum] + KLMA_70003_OG_M1_G2M9 [endoplasmic reticulum] | several | - | - | -
KLMA_70003_OG_M1_ERNG_FLII_NG_Rot2p_complex ER Glycan trimming II | 2 H2O[endoplasmic reticulum] + KLMA_70003_OG_M1_G2M9 [endoplasmic reticulum] => 2 D-glucose[endoplasmic reticulum] + KLMA_70003_OG_M1_G1M9 [endoplasmic reticulum] | several | - | - | -
KLMA_70003_OG_M1_ERNG_FLIII_NG_Rot2p_complex ER Glycan trimming III | 2 H2O[endoplasmic reticulum] + KLMA_70003_OG_M1_G1M9 [endoplasmic reticulum] => 2 D-glucose[endoplasmic reticulum] + KLMA_70003_OG_M1_M9 [endoplasmic reticulum] | several | - | - | -
KLMA_70003_OG_M1_ERNG_FLIV_NG_Mns1p_complex ER demanosylation I | 2 H2O[endoplasmic reticulum] + KLMA_70003_OG_M1_M9 [endoplasmic reticulum] => 2 D-mannose [endoplasmic reticulum] + KLMA_70003_OG_M1_M8 [endoplasmic reticulum] | several | - | - | -
KLMA_70003_OG_M1_M8_COPII_TransM_ERGL1B_sec_Sec12p_Sar1p_Sec23p_Sec24p_Bet1p_Bos1p_complex Pre budding complex forming for soluble proteins | H2O[endoplasmic reticulum] + GTP [endoplasmic reticulum] + KLMA_70003_OG_M1_M8 [endoplasmic reticulum] => H+[endoplasmic reticulum] + GDP [endoplasmic reticulum] + phosphate [endoplasmic reticulum] + KLMA_70003_OG_M1_M8_COP_coated [endoplasmic reticulum] | several | - | - | -
KLMA_70003_OG_M1_M8_COPII_common_ERGLA_Sec12p_Sar1p_Sec23p_Sec24p_Erv29p COPII formation | KLMA_70003_OG_M1_M8_COP_coated [endoplasmic reticulum] => KLMA 70003 OG M1 M8 COP coated [cytoplasm] | several | - | - | -
KLMA_70003_OG_M1_M8_COPII_common_ERGLA_Ypt1p_Uso1p_bug1p_Bet3p_Bet5p_Trs20p_Trs23p_Trs31p_Trs33p COPII fusion | H2O [cytoplasm] + GTP [cytoplasm] + KLMA 70003 OG M1 M8 COP coated [cytoplasm] => H+ [cytoplasm] + phosphate [cytoplasm] + GDP [cytoplasm] + KLMA 70003 OG M1 M8[Golgi] [Golgi] | several | - | - | -
KLMA 70003 OG M1 M9 ERAD misfold sec Kar2p complex | 13 H2O[endoplasmic reticulum] + 13 ATP [endoplasmic reticulum] + KLMA_70003_OG_M1_M9 [endoplasmic reticulum] => 13 H+[endoplasmic reticulum] + 13 phosphate [endoplasmic reticulum] + 13 ADP [endoplasmic reticulum] + KLMA_70003_OG_M1_M9_misf [endoplasmic reticulum] | several | - | - | -
KLMA_70003_OG_M1_M9_ER demanosylation_s_ERAD3A_sec_Mns1p_complex | 2 H2O[endoplasmic reticulum] + KLMA_70003_OG_M1_M9_misf_G1 [endoplasmic reticulum] => 2 D-mannose [endoplasmic reticulum] + KLMA_70003_OG_M1_M9_misf_G2 [endoplasmic reticulum] | several | - | - | -
KLMA_70003_OG_M1_M9_ERNG_FL_NG_Htm1p_Pdi1P complex ER demanosylation | 2 H2O[endoplasmic reticulum] + KLMA_70003_OG_M1_M9_misf_G2 [endoplasmic reticulum] => 2 D-mannose [endoplasmic reticulum] + KLMA_70003_OG_M1_M9_misf_G3 [endoplasmic reticulum] | several | - | - | -
KLMA 70003 OG M1 M9 cycle accumulation sec acc kar2p complex | 130 H2O[endoplasmic reticulum] + 130 ATP [endoplasmic reticulum] + KLMA_70003_OG_M1_M9_misf2 [endoplasmic reticulum] => 130 H+[endoplasmic reticulum] + 130 phosphate [endoplasmic reticulum] + 130 ADP [endoplasmic reticulum] + KLMA_70003_OG_M1_M9_misfolding_acc [endoplasmic reticulum] | several | - | - | -
KLMA 70007 ERAD misfold sec Kar2p complex | 13 H2O[endoplasmic reticulum] + 13 ATP [endoplasmic reticulum] + KLMA_70007 [endoplasmic reticulum] => 13 H+[endoplasmic reticulum] + 13 phosphate [endoplasmic reticulum] + 13 ADP [endoplasmic reticulum] + KLMA_70007_misf [endoplasmic reticulum] | several | - | - | -
KLMA 70007 cycle accumulation sec acc kar2p complex | 130 H2O[endoplasmic reticulum] + 130 ATP [endoplasmic reticulum] + KLMA_70007_misf2 [endoplasmic reticulum] => 130 H+[endoplasmic reticulum] + 130 phosphate [endoplasmic reticulum] + 130 ADP [endoplasmic reticulum] + KLMA_70007_misfolding_acc [endoplasmic reticulum] | several | - | - | -
KLMA_70007_COPII_TransM_ERGL1B_sec_Sec12p_Sar1p_Sec23p_Sec24p_Bet1p_Bos1p_complex Pre budding complex forming for soluble proteins | H2O[endoplasmic reticulum] + GTP [endoplasmic reticulum] + KLMA_70007 [endoplasmic reticulum] => H+[endoplasmic reticulum] + GDP [endoplasmic reticulum] + phosphate [endoplasmic reticulum] + KLMA_70007_COP_coated [endoplasmic reticulum] | several | - | - | -
KLMA_70007_COPII_common_ERGLA_Sec12p_Sar1p_Sec23p_Sec24p_Erv29p COPII formation | KLMA_70007_COP_coated [endoplasmic reticulum] => KLMA 70007 COP coated [cytoplasm] | several | - | - | -
KLMA_70007_COPII_common_ERGLA_Ypt1p_Uso1p_bug1p_Bet3p_Bet5p_Trs20p_Trs23p_Trs31p_Trs33p COPII fusion | H2O [cytoplasm] + GTP [cytoplasm] + KLMA 70007 COP coated [cytoplasm] => H+ [cytoplasm] + phosphate [cytoplasm] + GDP [cytoplasm] + KLMA_70007[Golgi] [Golgi] | several | - | - | -
KLMA_70045_OG_M1_ERNG_FLI_NG_Cwh41p_complex ER Glycan trimming I | 8 H2O[endoplasmic reticulum] + KLMA_70045_OG_M1_G3M9 [endoplasmic reticulum] => 8 D-glucose[endoplasmic reticulum] + KLMA_70045_OG_M1_G2M9 [endoplasmic reticulum] | several | - | - | -
KLMA_70045_OG_M1_ERNG_FLII_NG_Rot2p_complex ER Glycan trimming II | 8 H2O[endoplasmic reticulum] + KLMA_70045_OG_M1_G2M9 [endoplasmic reticulum] => 8 D-glucose[endoplasmic reticulum] + KLMA_70045_OG_M1_G1M9 [endoplasmic reticulum] | several | - | - | -
KLMA_70045_OG_M1_ERNG_FLIII_NG_Rot2p_complex ER Glycan trimming III | 8 H2O[endoplasmic reticulum] + KLMA_70045_OG_M1_G1M9 [endoplasmic reticulum] => 8 D-glucose[endoplasmic reticulum] + KLMA_70045_OG_M1_M9 [endoplasmic reticulum] | several | - | - | -
KLMA_70045_OG_M1_ERNG_FLIV_NG_Mns1p_complex ER demanosylation I | 8 H2O[endoplasmic reticulum] + KLMA_70045_OG_M1_M9 [endoplasmic reticulum] => 8 D-mannose [endoplasmic reticulum] + KLMA_70045_OG_M1_M8 [endoplasmic reticulum] | several | - | - | -
KLMA_70045_OG_M1_M8_COPII_TransM_ERGL1B_sec_Sec12p_Sar1p_Sec23p_Sec24p_Bet1p_Bos1p_complex Pre budding complex forming for soluble proteins | H2O[endoplasmic reticulum] + GTP [endoplasmic reticulum] + KLMA_70045_OG_M1_M8 [endoplasmic reticulum] => H+[endoplasmic reticulum] + GDP [endoplasmic reticulum] + phosphate [endoplasmic reticulum] + KLMA_70045_OG_M1_M8_COP_coated [endoplasmic reticulum] | several | - | - | -
KLMA_70045_OG_M1_M8_COPII_common_ERGLA_Sec12p_Sar1p_Sec23p_Sec24p_Erv29p COPII formation | KLMA_70045_OG_M1_M8_COP_coated [endoplasmic reticulum] => KLMA 70045 OG M1 M8 COP coated [cytoplasm] | several | - | - | -
KLMA_70045_OG_M1_M8_COPII_common_ERGLA_Ypt1p_Uso1p_bug1p_Bet3p_Bet5p_Trs20p_Trs23p_Trs31p_Trs33p COPII fusion | H2O [cytoplasm] + GTP [cytoplasm] + KLMA 70045 OG M1 M8 COP coated [cytoplasm] => H+ [cytoplasm] + phosphate [cytoplasm] + GDP [cytoplasm] + KLMA 70045 OG M1 M8[Golgi] [Golgi] | several | - | - | -
KLMA 70045 OG M1 M9 ERAD misfold sec Kar2p complex | 15 H2O[endoplasmic reticulum] + 15 ATP [endoplasmic reticulum] + KLMA_70045_OG_M1_M9 [endoplasmic reticulum] => 15 H+[endoplasmic reticulum] + 15 phosphate [endoplasmic reticulum] + 15 ADP [endoplasmic reticulum] + KLMA_70045_OG_M1_M9_misf [endoplasmic reticulum] | several | - | - | -
KLMA_70045_OG_M1_M9_ER demanosylation_s_ERAD3A_sec_Mns1p_complex | 8 H2O[endoplasmic reticulum] + KLMA_70045_OG_M1_M9_misf_G1 [endoplasmic reticulum] => 8 D-mannose [endoplasmic reticulum] + KLMA_70045_OG_M1_M9_misf_G2 [endoplasmic reticulum] | several | - | - | -
KLMA_70045_OG_M1_M9_ERNG_FL_NG_Htm1p_Pdi1P complex ER demanosylation | 8 H2O[endoplasmic reticulum] + KLMA_70045_OG_M1_M9_misf_G2 [endoplasmic reticulum] => 8 D-mannose [endoplasmic reticulum] + KLMA_70045_OG_M1_M9_misf_G3 [endoplasmic reticulum] | several | - | - | -
KLMA 70045 OG M1 M9 cycle accumulation sec acc kar2p complex | 150 H2O[endoplasmic reticulum] + 150 ATP [endoplasmic reticulum] + KLMA_70045_OG_M1_M9_misf2 [endoplasmic reticulum] => 150 H+[endoplasmic reticulum] + 150 phosphate [endoplasmic reticulum] + 150 ADP [endoplasmic reticulum] + KLMA_70045_OG_M1_M9_misfolding_acc [endoplasmic reticulum] | several | - | - | -
KLMA_70050_ERNG_FLI_NG_Cwh41p_complex ER Glycan trimming I | H2O[endoplasmic reticulum] + KLMA_70050_G3M9 [endoplasmic reticulum] => D-glucose[endoplasmic reticulum] + KLMA_70050_G2M9 [endoplasmic reticulum] | several | - | - | -
KLMA_70050_ERNG_FLII_NG_Rot2p_complex ER Glycan trimming II | H2O[endoplasmic reticulum] + KLMA_70050_G2M9 [endoplasmic reticulum] => D-glucose[endoplasmic reticulum] + KLMA_70050_G1M9 [endoplasmic reticulum] | several | - | - | -
KLMA_70050_ERNG_FLIII_NG_Rot2p_complex ER Glycan trimming III | H2O[endoplasmic reticulum] + KLMA_70050_G1M9 [endoplasmic reticulum] => D-glucose[endoplasmic reticulum] + KLMA_70050_M9 [endoplasmic reticulum] | several | - | - | -
KLMA_70050_ERNG_FLIV_NG_Mns1p_complex ER demanosylation I | H2O[endoplasmic reticulum] + KLMA_70050_M9 [endoplasmic reticulum] => D-mannose [endoplasmic reticulum] + KLMA_70050_M8 [endoplasmic reticulum] | several | - | - | -
KLMA_70050_M8_COPII_TransM_ERGL1B_sec_Sec12p_Sar1p_Sec23p_Sec24p_Bet1p_Bos1p_complex Pre budding complex forming for soluble proteins | H2O[endoplasmic reticulum] + GTP [endoplasmic reticulum] + KLMA_70050_M8 [endoplasmic reticulum] => H+[endoplasmic reticulum] + GDP [endoplasmic reticulum] + phosphate [endoplasmic reticulum] + KLMA_70050_M8_COP_coated [endoplasmic reticulum] | several | - | - | -
KLMA_70050_M8_COPII_common_ERGLA_Sec12p_Sar1p_Sec23p_Sec24p_Erv29p COPII formation | KLMA_70050_M8_COP_coated [endoplasmic reticulum] => KLMA 70050 M8 COP coated [cytoplasm] | several | - | - | -
KLMA_70050_M8_COPII_common_ERGLA_Ypt1p_Uso1p_bug1p_Bet3p_Bet5p_Trs20p_Trs23p_Trs31p_Trs33p COPII fusion | H2O [cytoplasm] + GTP [cytoplasm] + KLMA 70050 M8 COP coated [cytoplasm] => H+ [cytoplasm] + phosphate [cytoplasm] + GDP [cytoplasm] + KLMA 70050 M8[Golgi] [Golgi] | several | - | - | -
KLMA 70050 M9 ERAD misfold sec Kar2p complex | 12 H2O[endoplasmic reticulum] + 12 ATP [endoplasmic reticulum] + KLMA_70050_M9 [endoplasmic reticulum] => 12 H+[endoplasmic reticulum] + 12 phosphate [endoplasmic reticulum] + 12 ADP [endoplasmic reticulum] + KLMA_70050_M9_misf [endoplasmic reticulum] | several | - | - | -
KLMA_70050_M9_ER demanosylation_s_ERAD3A_sec_Mns1p_complex | H2O[endoplasmic reticulum] + KLMA_70050_M9_misf_G1 [endoplasmic reticulum] => D-mannose [endoplasmic reticulum] + KLMA_70050_M9_misf_G2 [endoplasmic reticulum] | several | - | - | -
KLMA_70050_M9_ERNG_FL_NG_Htm1p_Pdi1P complex ER demanosylation | H2O[endoplasmic reticulum] + KLMA_70050_M9_misf_G2 [endoplasmic reticulum] => D-mannose [endoplasmic reticulum] + KLMA_70050_M9_misf_G3 [endoplasmic reticulum] | several | - | - | -
KLMA 70050 M9 cycle accumulation sec acc kar2p complex | 120 H2O[endoplasmic reticulum] + 120 ATP [endoplasmic reticulum] + KLMA_70050_M9_misf2 [endoplasmic reticulum] => 120 H+[endoplasmic reticulum] + 120 phosphate [endoplasmic reticulum] + 120 ADP [endoplasmic reticulum] + KLMA_70050_M9_misfolding_acc [endoplasmic reticulum] | several | - | - | -
KLMA 70083 ERAD misfold sec Kar2p complex | 16 H2O[endoplasmic reticulum] + 16 ATP [endoplasmic reticulum] + KLMA_70083 [endoplasmic reticulum] => 16 H+[endoplasmic reticulum] + 16 phosphate [endoplasmic reticulum] + 16 ADP [endoplasmic reticulum] + KLMA_70083_misf [endoplasmic reticulum] | several | - | - | -

Subsystem: Transport